Pathway: Metabolic pathways - Ahaetulla prasina (Asian vine snake) (part 7 of 14)
KEGG pathway apri01100
Organism: Ahaetulla prasina (Asian vine snake) (Eukaryotes > Animals > Reptiles > Squamata)
Genes are placed on KEGG's reference pathway by orthology. The organism may not use every step.

C21-Steroid hormone biosynthesis, progesterone => corticosterone/aldosterone (module M00108, partly present)
(1) Progesterone <=> 11-Deoxycorticosterone. Progesterone + [Reduced NADPH---hemoprotein reductase] + Oxygen <=> 11-Deoxycorticosterone + [Oxidized NADPH---hemoprotein reductase] + H2O (R02213, EC 1.14.14.16). Catalysed by steroid 21-monooxygenase: 131190360.
(2) 11-Deoxycorticosterone <=> Corticosterone. 11-Deoxycorticosterone + 2 Reduced ferredoxin + Oxygen + 2 H+ <=> Corticosterone + 2 Oxidized ferredoxin + H2O (R03851, EC 1.14.15.4). Catalysed by steroid 11beta-monooxygenase: 131196363.
(3) Corticosterone <=> 18-Hydroxycorticosterone. Reaction R03262. No gene is listed for this step.
(4) 18-Hydroxycorticosterone <=> Aldosterone. Reaction R03263. No gene is listed for this step.

Conjugated bile acid biosynthesis, cholate => taurocholate/glycocholate (module M00106, partly present)
(1) Cholic acid <=> Choloyl-CoA. Reaction R02794. No gene is listed for this step.
(2) Choloyl-CoA <=> Taurocholate. Choloyl-CoA + Taurine <=> CoA + Taurocholate (R03720, EC 2.3.1.65). Catalysed by bile acid-CoA:amino acid N-acyltransferase: BAAT.
(3) From the product of step 1: Choloyl-CoA <=> Glycocholate. Choloyl-CoA + Glycine <=> CoA + Glycocholate (R03718, EC 2.3.1.65). Catalysed by bile acid-CoA:amino acid N-acyltransferase: BAAT.

Phosphatidylethanolamine (PE) biosynthesis, PA => PS => PE (module M00093, partly present)
(1) Phosphatidate <=> CDP-diacylglycerol. CTP + Phosphatidate <=> Diphosphate + CDP-diacylglycerol (R01799, EC 2.7.7.41). Catalysed by phosphatidate cytidylyltransferase: 131187262, CDS1 (131203072), CDS2 (131203674).
(2) CDP-diacylglycerol <=> Phosphatidylserine. Reaction R01800. No gene is listed for this step.
(3) Phosphatidylserine <=> Phosphatidylethanolamine. Phosphatidylserine <=> Phosphatidylethanolamine + CO2 (R02055, EC 4.1.1.65). Catalysed by phosphatidylserine decarboxylase: PISD (131185543).

Further reactions
* Obtusifoliol <=> 4alpha-Methyl-5alpha-ergosta-8,14,24(28)-trien-3beta-ol. Obtusifoliol + 3 [Reduced NADPH---hemoprotein reductase] + 3 Oxygen <=> 4alpha-Methyl-5alpha-ergosta-8,14,24(28)-trien-3beta-ol + Formate + 3 [Oxidized NADPH---hemoprotein reductase] + 4 H2O (R05731, EC 1.14.14.154). Catalysed by sterol 14alpha-demethylase: 131196608.
* 4alpha-Methyl-5alpha-ergosta-8,14,24(28)-trien-3beta-ol <=> 4alpha-Methylfecosterol. 4alpha-Methyl-5alpha-ergosta-8,14,24(28)-trien-3beta-ol + NADPH + H+ <=> 4alpha-Methylfecosterol + NADP+ (R07483, EC 1.3.1.70). Catalysed by Delta14-sterol reductase: TM7SF2.
* 4alpha-Methylfecosterol <=> 24-Methylenelophenol (R07484, EC 5.3.3.5). Catalysed by cholestenol Delta-isomerase: EBP.
* Delta7-Avenasterol <=> 5-Dehydroavenasterol. Delta7-Avenasterol + 2 Ferrocytochrome b5 + Oxygen + 2 H+ <=> 5-Dehydroavenasterol + 2 Ferricytochrome b5 + 2 H2O (R07486, EC 1.14.19.20). Catalysed by Delta7-sterol 5-desaturase: SC5D.
* 5-Dehydroavenasterol <=> Isofucosterol (R07487, EC 1.3.1.21). Catalysed by 7-dehydrocholesterol reductase: DHCR7.
* Isofucosterol <=> beta-Sitosterol. Isofucosterol + NADPH + H+ <=> beta-Sitosterol + NADP+ (R07488, EC 1.3.1.-). Catalysed by Delta24-sterol reductase: DHCR24.
* Episterol <=> 5-Dehydroepisterol. Episterol + 2 Ferrocytochrome b5 + Oxygen + 2 H+ <=> 5-Dehydroepisterol + 2 Ferricytochrome b5 + 2 H2O (R07491, EC 1.14.19.20). Catalysed by Delta7-sterol 5-desaturase: SC5D.
* 5-Dehydroepisterol <=> 24-Methylenecholesterol (R07492, EC 1.3.1.21). Catalysed by 7-dehydrocholesterol reductase: DHCR7.
* 24-Methylenecholesterol <=> Campesterol. 24-Methylenecholesterol + NADPH + H+ <=> Campesterol + NADP+ (R07493, EC 1.3.1.-). Catalysed by Delta24-sterol reductase: DHCR24.
* (3S)-Citramalyl-CoA <=> Acetyl-CoA + Pyruvate (R00237, EC 4.1.3.25). Catalysed by (S)-citramalyl-CoA lyase: CLYBL (131199698).
* OPC8-CoA <=> trans-2-Enoyl-OPC8-CoA. OPC8-CoA + FAD <=> trans-2-Enoyl-OPC8-CoA + FADH2 (R07888, EC 1.3.3.6). Catalysed by acyl-CoA oxidase: ACOX1, ACOX3.
* 3-Oxo-OPC8-CoA <=> OPC6-CoA. OPC6-CoA + Acetyl-CoA <=> CoA + 3-Oxo-OPC8-CoA (R07891, EC 2.3.1.16). Catalysed by acetyl-CoA acyltransferase 1: ACAA1.
* OPC6-CoA <=> trans-2-Enoyl-OPC6-CoA. OPC6-CoA + FAD <=> trans-2-Enoyl-OPC6-CoA + FADH2 (R07892, EC 1.3.3.6). Catalysed by acyl-CoA oxidase: ACOX1, ACOX3.
* 3-Oxo-OPC6-CoA <=> OPC4-CoA. OPC4-CoA + Acetyl-CoA <=> CoA + 3-Oxo-OPC6-CoA (R07895, EC 2.3.1.16). Catalysed by acetyl-CoA acyltransferase 1: ACAA1.
* OPC4-CoA <=> trans-2-Enoyl-OPC4-CoA. OPC4-CoA + FAD <=> trans-2-Enoyl-OPC4-CoA + FADH2 (R07896, EC 1.3.3.6). Catalysed by acyl-CoA oxidase: ACOX1, ACOX3.
* 3-Oxo-OPC4-CoA <=> (+)-7-Isojasmonic acid CoA. (+)-7-Isojasmonic acid CoA + Acetyl-CoA <=> CoA + 3-Oxo-OPC4-CoA (R07899, EC 2.3.1.16). Catalysed by acetyl-CoA acyltransferase 1: ACAA1.
* Pyruvate <=> Oxaloacetate. ATP + Pyruvate + HCO3- <=> ADP + Orthophosphate + Oxaloacetate (R00344, EC 6.4.1.1). Catalysed by pyruvate carboxylase: PC (131186869).
* Citrate <=> Acetyl-CoA. ATP + Citrate + CoA <=> ADP + Orthophosphate + Acetyl-CoA + Oxaloacetate (R00352, EC 2.3.3.8). Catalysed by ATP citrate (pro-S)-lyase: ACLY (131197501).
* (2S)-Ethylmalonyl-CoA <=> (2R)-Ethylmalonyl-CoA (R09979, EC 5.1.99.1). Catalysed by methylmalonyl-CoA/ethylmalonyl-CoA epimerase: MCEE.
* 2-Oxoglutarate <=> L-Glutamate. L-Glutamate + NADP+ + H2O <=> 2-Oxoglutarate + Ammonia + NADPH + H+ (R00248, EC 1.4.1.3). Catalysed by glutamate dehydrogenase (NAD(P)+): 131192437, GLUD1 (131200445).
* D-Erythrose 4-phosphate + Glycerone phosphate <=> Sedoheptulose 1,7-bisphosphate. Sedoheptulose 1,7-bisphosphate <=> Glycerone phosphate + D-Erythrose 4-phosphate (R01829, EC 4.1.2.13). Catalysed by fructose-bisphosphate aldolase, class I: ALDOC, ALDOB, ALDOA.
* Isopentenyl phosphate <=> Isopentenyl diphosphate. ATP + Isopentenyl phosphate <=> ADP + Isopentenyl diphosphate (R10093, EC 2.7.4.26). Catalysed by isopentenyl phosphate kinase: 131195429.
* 3-Methyl-2-oxobutanoic acid <=> L-Valine. L-Valine + 2-Oxoglutarate <=> 3-Methyl-2-oxobutanoic acid + L-Glutamate (R01214, EC 2.6.1.42). Catalysed by branched-chain amino acid aminotransferase: BCAT2, BCAT1.
* (S)-3-Methyl-2-oxopentanoic acid <=> L-Isoleucine. L-Isoleucine + 2-Oxoglutarate <=> (S)-3-Methyl-2-oxopentanoic acid + L-Glutamate (R02199, EC 2.6.1.42). Catalysed by branched-chain amino acid aminotransferase: BCAT2, BCAT1.
* D-Glycerate <=> 2-Phospho-D-glycerate. D-Glycerate + ATP <=> 2-Phospho-D-glycerate + ADP (R08572, EC 2.7.1.165). Catalysed by glycerate 2-kinase: GLYCTK (131189872).
* Malonyl-[acp] methyl ester <=> 3-Ketoglutaryl-[acp] methyl ester. Malonyl-[acp] methyl ester + Malonyl-[acyl-carrier protein] <=> 3-Ketoglutaryl-[acp] methyl ester + CO2 + Acyl-carrier protein (R10115, EC 2.3.1.179). Catalysed by 3-oxoacyl-[acyl-carrier-protein] synthase II: OXSM.
* Glutaryl-[acp] methyl ester <=> 3-Ketopimeloyl-[acp] methyl ester. Glutaryl-[acp] methyl ester + Malonyl-[acyl-carrier protein] <=> 3-Ketopimeloyl-[acp] methyl ester + CO2 + Acyl-carrier protein (R10119, EC 2.3.1.179). Catalysed by 3-oxoacyl-[acyl-carrier-protein] synthase II: OXSM.
* Uridine <=> alpha-D-Ribose 1-phosphate. Uridine + Orthophosphate <=> Uracil + alpha-D-Ribose 1-phosphate (R01876, EC 2.4.2.3). Catalysed by uridine phosphorylase: UPP1 (131196955), UPP2 (131202856).
* Riboflavin <=> FMN. ATP + Riboflavin <=> ADP + FMN (R00549, EC 2.7.1.26). Catalysed by riboflavin kinase: RFK (131192628).
* FMN <=> FAD. ATP + FMN <=> Diphosphate + FAD (R00161, EC 2.7.7.2). Catalysed by FAD synthetase: FLAD1 (131186586).
* 5-Methoxy-2-methyl-3-(all-trans-polyprenyl)benzene-1,4-diol <=> 3-Demethylubiquinol. 5-Methoxy-2-methyl-3-(all-trans-polyprenyl)benzene-1,4-diol + Reduced acceptor + Oxygen <=> 3-Demethylubiquinol + Acceptor + H2O (R12067, EC 1.14.99.60). Catalysed by 3-demethoxyubiquinol 3-hydroxylase: COQ7.
* L-Cystathionine <=> L-Homocysteine. L-Cystathionine + H2O <=> L-Homocysteine + Ammonia + Pyruvate (R01286, EC 4.4.1.13). Catalysed by kynurenine---oxoglutarate transaminase / cysteine-S-conjugate beta-lyase / glutamine---phenylpyruvate transaminase: KYAT1 (131186003), KYAT3 (131195533).
* L-Homocysteine <=> L-Methionine. 5-Methyltetrahydrofolate + L-Homocysteine <=> Tetrahydrofolate + L-Methionine (R00946, EC 2.1.1.13). Catalysed by 5-methyltetrahydrofolate--homocysteine methyltransferase: MTR (131189636).
* Cob(II)yrinate a,c diamide <=> Adenosyl cobyrinate a,c diamide. 2 ATP + 2 Cob(II)yrinate a,c diamide + [Reduced NADPH---hemoprotein reductase] <=> 2 Triphosphate + 2 Adenosyl cobyrinate a,c diamide + [Oxidized NADPH---hemoprotein reductase] (R12184, EC 2.5.1.17). Catalysed by cob(I)alamin adenosyltransferase: MMAB (131185589).
* 5-Carboxy-2-pentenoyl-CoA <=> (3S)-3-Hydroxyadipyl-CoA. 5-Carboxy-2-pentenoyl-CoA + H2O <=> (3S)-3-Hydroxyadipyl-CoA (R06942, EC 4.2.1.17). Catalysed by enoyl-CoA hydratase: ECHS1; enoyl-CoA hydratase / 3-hydroxyacyl-CoA dehydrogenase / 3,2-trans-enoyl-CoA isomerase: EHHADH; enoyl-CoA hydratase / long-chain 3-hydroxyacyl-CoA dehydrogenase: HADHA.
* (3S)-3-Hydroxyadipyl-CoA <=> 3-Oxoadipyl-CoA. (3S)-3-Hydroxyadipyl-CoA + NAD+ <=> 3-Oxoadipyl-CoA + NADH + H+ (R06941, EC 1.1.1.35). Catalysed by 3-hydroxyacyl-CoA dehydrogenase: HADH; enoyl-CoA hydratase / 3-hydroxyacyl-CoA dehydrogenase / 3,2-trans-enoyl-CoA isomerase: EHHADH.
* D-Fructose 6-phosphate <=> D-Mannose 6-phosphate. D-Mannose 6-phosphate <=> D-Fructose 6-phosphate (R00772, EC 5.3.1.8). Catalysed by mannose-6-phosphate isomerase: MPI (131184678).
* L-Galactose <=> L-Galactono-1,4-lactone. L-Galactose + NAD+ <=> L-Galactono-1,4-lactone + NADH + H+ (R07675, EC 1.1.1.122). Catalysed by D-threo-aldose 1-dehydrogenase: HSD17B14 (131198471).
* Oxaloacetate <=> L-Aspartate. L-Aspartate + 2-Oxoglutarate <=> Oxaloacetate + L-Glutamate (R00355, EC 2.6.1.1). Catalysed by aspartate aminotransferase, cytoplasmic: GOT1, GOT1L1; aspartate aminotransferase, mitochondrial: GOT2.
* Pyruvate <=> L-Alanine. L-Alanine + 2-Oxoglutarate <=> Pyruvate + L-Glutamate (R00258, EC 2.6.1.2). Catalysed by alanine transaminase: GPT2 (131183966), GPT (131196352).
* Glycine <=> 5-Aminolevulinate. Succinyl-CoA + Glycine <=> 5-Aminolevulinate + CoA + CO2 (R00830, EC 2.3.1.37). Catalysed by 5-aminolevulinate synthase: ALAS1 (131190502), ALAS2 (131193036).
* 7,8-Dihydroneopterin 3'-triphosphate <=> 6-Carboxy-5,6,7,8-tetrahydropterin. 7,8-Dihydroneopterin 3'-triphosphate + H2O <=> 6-Carboxy-5,6,7,8-tetrahydropterin + Acetaldehyde + Triphosphate (R09959, EC 4.1.2.50). Catalysed by 6-pyruvoyltetrahydropterin/6-carboxytetrahydropterin synthase: PTS, 131203928.
* Acetate <=> Acetyl-CoA. ATP + Acetate + CoA <=> AMP + Diphosphate + Acetyl-CoA (R00235, EC 6.2.1.1). Catalysed by acetyl-CoA synthetase: 131187751, ACSS1 (131189133), ACSS2 (131194488).
* 2-Oxo-3-hydroxy-4-phosphobutanoate <=> O-Phospho-4-hydroxy-L-threonine. O-Phospho-4-hydroxy-L-threonine + 2-Oxoglutarate <=> 2-Oxo-3-hydroxy-4-phosphobutanoate + L-Glutamate (R05085, EC 2.6.1.52). Catalysed by phosphoserine aminotransferase: PSAT1.
* Pyridoxine phosphate <=> Pyridoxal phosphate. Pyridoxine phosphate + Oxygen <=> Hydrogen peroxide + Pyridoxal phosphate (R00278, EC 1.4.3.5). Catalysed by pyridoxamine 5'-phosphate oxidase: PNPO (131198974).
* Thiamin monophosphate <=> Thiamine. Thiamin monophosphate + H2O <=> Thiamine + Orthophosphate (R02135, EC 3.1.3.1, 3.1.3.2). Catalysed by alkaline phosphatase: ALPL, 131201342; low molecular weight phosphotyrosine protein phosphatase: ACP1 (131195619).
* Thiamine <=> Thiamin diphosphate. ATP + Thiamine <=> AMP + Thiamin diphosphate (R00619, EC 2.7.6.2). Catalysed by thiamine pyrophosphokinase: TPK1 (131196708).
* L-Tryptophan <=> Tryptamine. L-Tryptophan <=> Tryptamine + CO2 (R00685, EC 4.1.1.105, 4.1.1.28). Catalysed by aromatic-L-amino-acid/L-tryptophan decarboxylase: DDC.
* 2-trans,6-trans-Farnesal <=> Farnesoic acid. 2-trans,6-trans-Farnesal + NAD+ + H2O <=> Farnesoic acid + NADH + H+ (R08146, EC 1.2.1.3). Catalysed by aldehyde dehydrogenase (NAD+): ALDH2, ALDH3A2, ALDH16A1.
* Urate <=> 5-Hydroxyisourate. Urate + Oxygen + H2O <=> 5-Hydroxyisourate + Hydrogen peroxide (R02106, EC 1.7.3.3). Catalysed by urate oxidase: 131195670.
* Amylose <=> Starch (R02110, EC 2.4.1.18). Catalysed by 1,4-alpha-glucan branching enzyme: GBE1 (131199394).
* L-Threonine <=> 2-Oxobutanoate. L-Threonine <=> 2-Oxobutanoate + Ammonia (R00996, EC 4.3.1.19). Catalysed by threonine dehydratase: 131201503; L-serine/L-threonine ammonia-lyase: 131185724, SDSL.
* L-Cystathionine <=> L-Cysteine. L-Cystathionine + H2O <=> L-Cysteine + Ammonia + 2-Oxobutanoate (R01001, EC 4.4.1.1). Catalysed by cystathionine gamma-lyase: CTH (131195950).
* L-Tyrosine <=> Tyramine. L-Tyrosine <=> Tyramine + CO2 (R00736, EC 4.1.1.28). Catalysed by aromatic-L-amino-acid/L-tryptophan decarboxylase: DDC.
* Ammonia <=> L-Glutamine. ATP + L-Glutamate + Ammonia <=> ADP + Orthophosphate + L-Glutamine (R00253, EC 6.3.1.2). Catalysed by glutamine synthetase: 131186159, GLUL (131196228).
* (2R)-3-Sulfolactate <=> 3-Sulfopyruvate. (2R)-3-Sulfolactate + NAD+ <=> 3-Sulfopyruvate + NADH + H+ (R07136, EC 1.1.1.37). Catalysed by malate dehydrogenase: MDH1; malate dehydrogenase: MDH2.
* N-Acetylornithine <=> L-Ornithine. N-Acetylornithine + H2O <=> Acetate + L-Ornithine (R00669, EC 3.5.1.14). Catalysed by aminoacylase: ACY1 (131192020).
* L-Aspartate <=> beta-Alanine. L-Aspartate <=> beta-Alanine + CO2 (R00489, EC 4.1.1.11, 4.1.1.15). Catalysed by glutamate decarboxylase: 131194776, GAD2, GAD1; sulfinoalanine decarboxylase / aspartate 1-decarboxylase: CSAD (131192130), GADL1 (131197306).
* Acetoacetate <=> (R)-3-Hydroxybutanoate. (R)-3-Hydroxybutanoate + NAD+ <=> Acetoacetate + NADH + H+ (R01361, EC 1.1.1.30). Catalysed by 3-hydroxybutyrate dehydrogenase: BDH1 (131200569), 131201355.
* UDP-glucose <=> Amylose. UDP-glucose + Amylose <=> UDP + Amylose (R00292, EC 2.4.1.11). Catalysed by glycogen synthase: GYS1 (131197142), GYS2 (131202509); glycogenin: GYG2 (131199820), GYG1 (131200593).
* Spermine <=> 3-Aminopropanal. Spermine + Oxygen + H2O <=> Spermidine + 3-Aminopropanal + Hydrogen peroxide (R09076, EC 1.5.3.16). Catalysed by spermine oxidase: SMOX (131203274).
* 3-Aminopropanal <=> beta-Alanine. 3-Aminopropanal + NAD+ + H2O <=> beta-Alanine + NADH + H+ (R00904, EC 1.2.1.3). Catalysed by aldehyde dehydrogenase (NAD+): ALDH2, ALDH3A2, ALDH16A1; aldehyde dehydrogenase family 9 member A1: 131194855; aldehyde dehydrogenase family 7 member A1: ALDH7A1.
* dTDP-glucose <=> dTDP-4-oxo-6-deoxy-D-glucose. dTDP-glucose <=> dTDP-4-oxo-6-deoxy-D-glucose + H2O (R06513, EC 4.2.1.46). Catalysed by dTDP-glucose 4,6-dehydratase: TGDS (131199885).
* N-Acetyl-alpha-D-galactosamine 1-phosphate <=> UDP-N-acetyl-D-galactosamine. UTP + N-Acetyl-alpha-D-galactosamine 1-phosphate <=> Diphosphate + UDP-N-acetyl-D-galactosamine (R10183, EC 2.7.7.83). Catalysed by UDP-N-acetylglucosamine/UDP-N-acetylgalactosamine diphosphorylase: UAP1L1, UAP1.
* Glycerone <=> Glycerone phosphate. ATP + Glycerone <=> ADP + Glycerone phosphate (R01011, EC 2.7.1.29). Catalysed by triose/dihydroxyacetone kinase / FAD-AMP lyase (cyclizing): TKFC (131184219).
* L-Arginine <=> Agmatine. L-Arginine <=> Agmatine + CO2 (R00566, EC 4.1.1.19). Catalysed by arginine decarboxylase: AZIN2 (131204407).
* (S)-Malate <=> Pyruvate + CO2. (S)-Malate + NADP+ <=> Pyruvate + CO2 + NADPH + H+ (R00216, EC 1.1.1.40). Catalysed by malate dehydrogenase (oxaloacetate-decarboxylating)(NADP+): ME1 (131194601), ME3 (131200118).
* Sulfate <=> Adenylyl sulfate. ATP + Sulfate <=> Diphosphate + Adenylyl sulfate (R00529, EC 2.7.7.4). Catalysed by 3'-phosphoadenosine 5'-phosphosulfate synthase: PAPSS2 (131200841), PAPSS1 (131203573).
* Adenylyl sulfate <=> 3'-Phosphoadenylyl sulfate. ATP + Adenylyl sulfate <=> ADP + 3'-Phosphoadenylyl sulfate (R00509, EC 2.7.1.25). Catalysed by 3'-phosphoadenosine 5'-phosphosulfate synthase: PAPSS2, PAPSS1.
* 2,5-Dioxopentanoate <=> 2-Oxoglutarate. 2,5-Dioxopentanoate + NADP+ + H2O <=> 2-Oxoglutarate + NADPH + H+ (R00264, EC 1.2.1.3). Catalysed by aldehyde dehydrogenase (NAD+): ALDH2, ALDH3A2, ALDH16A1.
* Phenylpyruvate <=> L-Phenylalanine. L-Phenylalanine + 2-Oxoglutarate <=> Phenylpyruvate + L-Glutamate (R00694, EC 2.6.1.1, 2.6.1.5). Catalysed by tyrosine aminotransferase: TAT; aspartate aminotransferase, cytoplasmic: GOT1, GOT1L1; aspartate aminotransferase, mitochondrial: GOT2.
* alpha-D-Glucose 6-phosphate <=> D-Glucose 1-phosphate. D-Glucose 1-phosphate <=> alpha-D-Glucose 6-phosphate (R00959, EC 5.4.2.2). Catalysed by phosphoglucomutase: PGM1; phosphoglucomutase / phosphopentomutase: PGM2 (131203554).
* L-Glutamate 5-semialdehyde <=> L-Glutamate. L-Glutamate 5-semialdehyde + NADP+ + H2O <=> L-Glutamate + NADPH + H+ (R13148, EC 1.2.1.88). Catalysed by 1-pyrroline-5-carboxylate dehydrogenase: ALDH4A1 (131186941).
* D-Mannose 6-phosphate <=> 3-Deoxy-D-glycero-D-galacto-non-2-ulopyranosonate 9-phosphate. Phosphoenolpyruvate + D-Mannose 6-phosphate + H2O <=> 3-Deoxy-D-glycero-D-galacto-non-2-ulopyranosonate 9-phosphate + Orthophosphate (R11439, EC 2.5.1.132). Catalysed by sialic acid synthase: NANS.
* 3-Deoxy-D-glycero-D-galacto-non-2-ulopyranosonate <=> CMP-3-deoxy-D-glycero-D-galacto-non-2-ulopyranosonate. CTP + 3-Deoxy-D-glycero-D-galacto-non-2-ulopyranosonate <=> Diphosphate + CMP-3-deoxy-D-glycero-D-galacto-non-2-ulopyranosonate (R11441, EC 2.7.7.92). Catalysed by N-acylneuraminate/3-deoxy-D-glycero-D-galacto-nononate cytidylyltransferase: CMAS.
* UDP-glucuronate <=> UDP-D-xylose. UDP-glucuronate <=> UDP-D-xylose + CO2 (R01384, EC 4.1.1.35). Catalysed by UDP-glucuronate decarboxylase: UXS1 (131200158).
* myo-Inositol <=> D-Glucuronate. myo-Inositol + Oxygen <=> D-Glucuronate + H2O (R01184, EC 1.13.99.1). Catalysed by inositol oxygenase: MIOX (131202609).
* N-Acetyl-D-glucosamine <=> N-Acetyl-D-glucosamine 6-phosphate. ATP + N-Acetyl-D-glucosamine <=> ADP + N-Acetyl-D-glucosamine 6-phosphate (R01201, EC 2.7.1.59). Catalysed by N-acetylglucosamine kinase: NAGK (131202899).
* Lc3Cer <=> Paragloboside. UDP-D-galactose + Lc3Cer <=> UDP + Paragloboside (R05977, EC 2.4.1.275, 2.4.1.-). Catalysed by beta-1,4-galactosyltransferase 1: 131189543; beta-1,4-galactosyltransferase 2: B4GALT2; beta-1,4-galactosyltransferase 3: B4GALT3, 131199570, 131204495; beta-1,4-galactosyltransferase 4: B4GALT4 (131199571).
* Hexadecanoic acid <=> Palmitoyl-CoA. ATP + Hexadecanoic acid + CoA <=> AMP + Palmitoyl-CoA + Diphosphate (R01280, EC 6.2.1.3). Catalysed by long-chain-fatty-acid---CoA ligase: ACSL4 (131183935), ACSL6 (131192341), ACSL3 (131200598), ACSL5 (131201127), ACSL1 (131202879); long-chain-fatty-acid---CoA ligase: ACSBG1 (131184681), ACSBG2 (131188448).
* Ubiquinone + NADH + H+ => Ubiquinol + NAD+. Ubiquinone + NADH + H+ + 4 H+ <=> Ubiquinol + NAD+ + 4 H+ (R11945, EC 7.1.1.2). Catalysed by NADH-ubiquinone oxidoreductase chain 2: 131195785; NADH-ubiquinone oxidoreductase chain 5: 131189253; NADH dehydrogenase (ubiquinone) Fe-S protein 1: NDUFS1 (131200117); NADH dehydrogenase (ubiquinone) Fe-S protein 2: NDUFS2 (131186625); NADH dehydrogenase (ubiquinone) Fe-S protein 3: NDUFS3 (131187493); NADH dehydrogenase (ubiquinone) Fe-S protein 7: NDUFS7 (131188312); NADH dehydrogenase (ubiquinone) flavoprotein 1: NDUFV1 (131183956); NADH dehydrogenase (ubiquinone) flavoprotein 2: NDUFV2 (131195956).
* Ubiquinone + Succinate <=> Ubiquinol + Fumarate (R13223, EC 1.3.5.1). Catalysed by succinate dehydrogenase (ubiquinone) flavoprotein subunit: SDHA; succinate dehydrogenase (ubiquinone) iron-sulfur subunit: SDHB.
* D-Ribose 5-phosphate <=> 5-Phospho-alpha-D-ribose 1-diphosphate. ATP + D-Ribose 5-phosphate <=> AMP + 5-Phospho-alpha-D-ribose 1-diphosphate (R01049, EC 2.7.6.1). Catalysed by ribose-phosphate pyrophosphokinase: PRPS2 (131199423), PRPS1 (131205085).
* (Glc)3 (GlcNAc)2 (Man)9 (PP-Dol)1 + Protein asparagine <=> Dolichyl diphosphate + (Glc)3 (GlcNAc)2 (Man)9 (Asn)1. Protein asparagine + G00008 <=> Dolichyl diphosphate + G00009 (R05976, EC 2.4.99.18). Catalysed by dolichyl-diphosphooligosaccharide---protein glycosyltransferase subunit 4: OST4 (131188968); dolichyl-diphosphooligosaccharide---protein glycosyltransferase: STT3B (131198699), STT3A (131203969); dolichyl-diphosphooligosaccharide---protein glycosyltransferase subunit 1 (ribophorin I): RPN1 (131190789); dolichyl-diphosphooligosaccharide---protein glycosyltransferase subunit 2 (ribophorin II): RPN2 (131194878); dolichyl-diphosphooligosaccharide---protein glycosyltransferase subunit DAD1/OST2: DAD1 (131198683); dolichyl-diphosphooligosaccharide---protein glycosyltransferase subunit DDOST/WBP1: DDOST (131187236).
* ADP + Orthophosphate <=> ATP + H2O. ATP + H2O <=> ADP + Orthophosphate (R00086, EC 3.6.1.15, 3.6.1.5, 3.6.1.-). Catalysed by adenosinetriphosphatase: ENTPD2 (131186045); apyrase: ENTPD8 (131186161), ENTPD3 (131198459), ENTPD1 (131200780); nucleoside-triphosphatase: NTPCR (131189861).
* Malonyl-[acyl-carrier protein] + Hexadecanoyl-[acp] <=> 3-Oxostearoyl-[acp]. Hexadecanoyl-[acp] + Malonyl-[acyl-carrier protein] <=> 3-Oxostearoyl-[acp] + Acyl-carrier protein + CO2 (R07762, EC 2.3.1.179, 2.3.1.199). Catalysed by 3-oxoacyl-[acyl-carrier-protein] synthase II: OXSM; elongation of very long chain fatty acids protein 6: ELOVL6 (131203059).
* Tetradecanoyl-[acp] <=> Tetradecanoic acid. Tetradecanoyl-[acp] + H2O <=> Acyl-carrier protein + Tetradecanoic acid (R08159, EC 3.1.2.14). Catalysed by fatty acid synthase, animal type: FASN.
* Hexadecanoyl-[acp] <=> Hexadecanoic acid. Hexadecanoyl-[acp] + H2O <=> Acyl-carrier protein + Hexadecanoic acid (R01706, EC 2.3.1.85). Catalysed by fatty acid synthase, animal type: FASN.
* Hexadecanoic acid <=> Palmitoyl-CoA. Palmitoyl-CoA + H2O <=> CoA + Hexadecanoic acid (R01274, EC 3.1.2.2, 3.1.2.22). Catalysed by acyl-coenzyme A thioesterase 1/2/4: 131187565, 131187566, 131187601; palmitoyl-protein thioesterase: PPT2 (131192505), PPT1 (131204258); acyl-coenzyme A thioesterase 7: ACOT7 (131187165).
* Palmitoyl-CoA + Retinol <=> CoA + Retinyl palmitate (R02367, EC 2.3.1.76). Catalysed by diacylglycerol O-acyltransferase 1: DGAT1.
* Links Retinyl palmitate and Hexadecanoic acid + Retinol. Retinyl palmitate + H2O <=> Retinol + Hexadecanoic acid (R02368, EC 3.1.1.-). Catalysed by patatin-like phospholipase domain-containing protein 4: PNPLA4 (131199892).
* Retinol <=> Retinal. Retinol + NAD+ <=> Retinal + NADH + H+ (R02124, EC 1.1.1.1, 1.1.1.105). Catalysed by S-(hydroxymethyl)glutathione dehydrogenase / alcohol dehydrogenase: 131202862; retinol dehydrogenase / 3alpha-hydroxysteroid dehydrogenase: DHRS9; 17beta-estradiol 17-dehydrogenase / all-trans-retinol dehydrogenase (NAD+) / 3alpha(17beta)-hydroxysteroid dehydrogenase (NAD+): 131192991, HSD17B6; alcohol dehydrogenase 1/7: 131203427, 131203428; all-trans-retinol dehydrogenase (NAD+): SDR16C5 (131194226); dehydrogenase/reductase SDR family member 7C: DHRS7C (131192581).
* Retinal <=> Retinoate. Retinal + NAD+ + H2O <=> Retinoate + NADH + H+ (R02123, EC 1.2.1.36). Catalysed by retinal dehydrogenase: ALDH1A3 (131184521), ALDH1A2 (131184894), ALDH1A1 (131191570).
* Retinoate <=> all-trans-4-Hydroxyretinoic acid. Retinoate + [Reduced NADPH---hemoprotein reductase] + Oxygen <=> all-trans-4-Hydroxyretinoic acid + [Oxidized NADPH---hemoprotein reductase] + H2O (R08392, EC 1.14.14.1, 1.14.14.-). Catalysed by cytochrome P450 family 2 subfamily C: 131190555, 131190557; cytochrome P450 family 2 subfamily W1: 131185090; cytochrome P450 family 3 subfamily A: 131185220, 131185221, 131185343; cytochrome P450 family 26 subfamily A: 131200815; cytochrome P450 family 26 subfamily B: 131203043; cytochrome P450 family 26 subfamily C: 131200878; cytochrome P450 family 2 subfamily C8: 131192456.
* Retinal <=> Retinoate. Retinal + Oxygen + H2O <=> Retinoate + Hydrogen peroxide (R02125, EC 1.2.3.1). Catalysed by aldehyde oxidase: AOX1 (131200566).
* Links Retinol and Retinyl ester. Acyl-CoA + Retinol <=> CoA + Retinyl ester (R02366, EC 2.3.1.76). Catalysed by diacylglycerol O-acyltransferase 1: DGAT1.
* Links Retinyl ester and 11-cis-Retinol. Retinyl ester + H2O <=> 11-cis-Retinol + Fatty acid (R08388, EC 3.1.1.64). Catalysed by retinoid isomerohydrolase / lutein isomerase: RPE65 (131195037).
* 11-cis-Retinol <=> 11-cis-Retinyl palmitate. Palmitoyl-CoA + 11-cis-Retinol <=> CoA + 11-cis-Retinyl palmitate (R08381, EC 2.3.1.76). Catalysed by diacylglycerol O-acyltransferase 1: DGAT1.
* 11-cis-Retinol <=> 11-cis-Retinyl palmitate. Palmitoylphosphatidylcholine + 11-cis-Retinol <=> 11-cis-Retinyl palmitate + 2-Acyl-sn-glycero-3-phosphocholine (R08389, EC 2.3.1.135). Catalysed by phosphatidylcholine-retinol O-acyltransferase: LRAT (131202790).
* Retinol <=> Retinal. Retinol + NADP+ <=> Retinal + NADPH + H+ (R08379, EC 1.1.1.300, 1.1.1.-). Catalysed by short-chain dehydrogenase/reductase 3: DHRS3 (131187147); dehydrogenase/reductase SDR family member 4: 131197820; retinol dehydrogenase 8: RDH8 (131192375), 131193585; retinol dehydrogenase 10: RDH10 (131194284); retinol dehydrogenase 12: 131187510.
* Links Retinol and Retinyl ester. Phosphatidylcholine + Retinol <=> 2-Acyl-sn-glycero-3-phosphocholine + Retinyl ester (R08387, EC 2.3.1.135). Catalysed by phosphatidylcholine-retinol O-acyltransferase: LRAT.
* CoA <=> Acyl-carrier protein. CoA + Apo-[acyl-carrier protein] <=> Adenosine 3',5'-bisphosphate + Acyl-carrier protein (R01625, EC 2.7.8.-). Catalysed by 4'-phosphopantetheinyl transferase: AASDHPPT (131199653).
* Pantetheine 4'-phosphate <=> Dephospho-CoA. Dephospho-CoA + H2O <=> Pantetheine 4'-phosphate + AMP (R03036, EC 3.6.1.9). Catalysed by ectonucleotide pyrophosphatase/phosphodiesterase family member 1/3: ENPP1 (131192513), ENPP3 (131192523).
* Acetyl-CoA <=> Malonyl-CoA. Malonyl-CoA <=> Acetyl-CoA + CO2 (R00233, EC 4.1.1.9). Catalysed by malonyl-CoA decarboxylase: MLYCD (131184227).
* Malonyl-CoA <=> Very-long-chain 3-oxoacyl-CoA. Very-long-chain acyl-CoA + Malonyl-CoA <=> Very-long-chain 3-oxoacyl-CoA + CO2 + CoA (R10825, EC 2.3.1.199). Catalysed by elongation of very long chain fatty acids protein 6: ELOVL6; elongation of very long chain fatty acids protein 2: ELOVL2 (131196082); elongation of very long chain fatty acids protein 5: ELOVL5 (131195308); elongation of very long chain fatty acids protein 1: ELOVL1 (131194338); elongation of very long chain fatty acids protein 4: ELOVL4 (131194704); elongation of very long chain fatty acids protein 7: ELOVL7 (131191522).
* Acetoacetyl-CoA <=> Acetoacetate. Succinyl-CoA + Acetoacetate <=> Succinate + Acetoacetyl-CoA (R00410, EC 2.8.3.5). Catalysed by 3-oxoacid CoA-transferase: OXCT1 (131191603).
* Acetoacetyl-CoA <=> Acetoacetate. ATP + Acetoacetate + CoA <=> AMP + Diphosphate + Acetoacetyl-CoA (R01357, EC 6.2.1.16). Catalysed by acetoacetyl-CoA synthetase: AACS (131185697).
* Cholesterol <=> Cholesterol sulfate. Cholesterol + Sulfate <=> Cholesterol sulfate + H2O (R08941, EC 3.1.6.2). Catalysed by steryl-sulfatase: STS (131199177).
* Cholesterol <=> Cholesterol sulfate. Cholesterol + 3'-Phosphoadenylyl sulfate <=> Cholesterol sulfate + Adenosine 3',5'-bisphosphate (R08977, EC 2.8.2.2). Catalysed by alcohol sulfotransferase: SULT2B1 (131198612), 131198677.
* Cholesterol <=> 7-Dehydrocholesterol. Cholesterol + Oxygen + NADH + H+ <=> 7-Dehydrocholesterol + NAD+ + 2 H2O (R11007, EC 1.14.19.21). Catalysed by cholesterol 7-desaturase: 131185942.
